One subsystem of filtered-Reactions.tbl (DriesClose/Validation-PaRMMoSaHN), a genome-scale metabolic model of an organism or community that the file does not name: 9 reactions and 3 genes.

- Citrate <-> Isocitrate in the cytosol. citrate hydroxymutase (EC 4.2.1.3, 4.2.1.4), encoded by NOEMGP_00490 or NOEMGP_01900.
- Isocitrate <-> H2O + cis-Aconitate in the cytosol. isocitrate hydro-lyase (cis-aconitate-forming) (EC 4.2.1.3, 4.2.1.4), encoded by NOEMGP_00490 or NOEMGP_01900.
- Citrate <-> H2O + cis-Aconitate in the cytosol. citrate hydro-lyase (cis-aconitate-forming) (EC 4.2.1.3, 4.2.1.4), encoded by NOEMGP_00490 or NOEMGP_01900.
- D-threo-Isocitric acid <-> H2O + cis-Aconitate in the cytosol. isocitrate hydro-lyase (cis-aconitate-forming) (EC 4.2.1.3, 4.2.1.4), encoded by NOEMGP_00490 or NOEMGP_01900.
- D-erythro-Isocitric acid <-> H2O + cis-Aconitate in the cytosol. isocitrate hydro-lyase (cis-aconitate-forming) (EC 4.2.1.3, 4.2.1.4), encoded by NOEMGP_00490 or NOEMGP_01900.
- Citrate <-> D-threo-Isocitric acid in the cytosol. citrate hydroxymutase (EC 4.2.1.3, 4.2.1.4), encoded by NOEMGP_00490 or NOEMGP_01900.
- Citrate <-> D-erythro-Isocitric acid in the cytosol. citrate hydroxymutase (EC 4.2.1.3, 4.2.1.4), encoded by NOEMGP_00490 or NOEMGP_01900.
- CO2 + H+ + Succinyl-CoA + 2 Reducedferredoxin <-> 2-Oxoglutarate + CoA + 2 Oxidizedferredoxin in the cytosol. 2-oxoglutarate synthase (EC 1.2.7.3, 1.2.7.9), no gene assigned.
- ATP + 2-Oxoglutarate + H2CO3 -> H+ + ADP + Phosphate + Oxalosuccinate in the cytosol. rxn11735 (EC 6.4.1.7), encoded by NOEMGP_14455.

Subsystem: reductive TCA cycle II